Cardiolipin Biosynthesis CL(i-13:0/i-17:0/i-19:0/i-16:0) (SMP0058752, PW059678)

Organism: Homo sapiens
Category: Disease

Summary
Cardiolipin (CL) is an important component of the inner mitochondrial membrane where it constitutes about 20% of the total lipid composition. It is essential for the optimal function of numerous enzymes that are involved in mitochondrial energy metabolism. (Wikipedia) Cardiolipin biosynthesis occurs mainly in the mitochondria, but there also exists an alternative synthesis route for CDP-diacylglycerol that takes place in the endoplasmic reticulum. This second route may supplement this pathway. All membrane-localized enzymes are coloured dark green in the image. First, dihydroxyacetone phosphate (or glycerone phosphate) from glycolysis is used by the cytosolic enzyme glycerol-3-phosphate dehydrogenase [NAD(+)] to synthesize sn-glycerol 3-phosphate. Second, the mitochondrial outer membrane enzyme glycerol-3-phosphate acyltransferase esterifies an acyl-group to the sn-1 position of sn-glycerol 3-phosphate to form 1-acyl-sn-glycerol 3-phosphate (lysophosphatidic acid or LPA). Third, the enzyme 1-acyl-sn-glycerol-3-phosphate acyltransferase converts LPA into phosphatidic acid (PA or 1,2-diacyl-sn-glycerol 3-phosphate) by esterifying an acyl-group to the sn-2 position of the glycerol backbone. PA is then transferred to the inner mitochondrial membrane to continue cardiolipin synthesis. Fourth, magnesium-dependent phosphatidate cytidylyltransferase catalyzes the conversion of PA into CDP-diacylglycerol. Fifth, CDP-diacylglycerol--glycerol-3-phosphate 3-phosphatidyltransferase synthesizes phosphatidylglycerophosphate (PGP). Sixth, phosphatidylglycerophosphatase and protein-tyrosine phosphatase dephosphorylates PGP to form phosphatidylglycerol (PG). Last, cardiolipin synthase catalyzes the synthesis of cardiolipin by transferring a phosphatidyl group from a second CDP-diacylglycerol to PG. It requires a divalent metal cation cofactor. Newly synthesized cardiolipins undergo remodeling, a process carried out by the enzyme tafazzin. A mutated tafazzin gene disrupts this post-synthetic remodeling and causes Barth syndrome (BTHS), an X-linked human disease (PMID: 16973164). BTHS patients seem to lack acyl specificity and consequently, many potential cardiolipin species can exist (PMID: 16226238).

Reactions
1. NADH + Dihydroxyacetone phosphate + Hydrogen Ion => NAD + Glycerol 3-phosphate; catalyst: Glycerol-3-phosphate dehydrogenase [NAD(+)], cytoplasmic (GPD1)
2. Isotridecanoyl-CoA + Glycerol 3-phosphate => Coenzyme A + LPA(i-13:0/0:0); catalyst: Glycerol-3-phosphate acyltransferase 1, mitochondrial (GPAM)
3. LPA(i-13:0/0:0) + Isoheptadecanoyl-CoA => Coenzyme A + PA(i-13:0/i-17:0); catalyst: 1-acyl-sn-glycerol-3-phosphate acyltransferase epsilon (AGPAT5)
4. Cytidine triphosphate + PA(i-13:0/i-17:0) => CDP-DG(i-13:0/i-17:0) + Pyrophosphate; catalyst: Phosphatidate cytidylyltransferase 2 (CDS2); EC 2.7.7.41
5. CDP-DG(i-13:0/i-17:0) + Glycerol 3-phosphate => Cytidine monophosphate + PGP(i-13:0/i-17:0); catalyst: CDP-diacylglycerol--glycerol-3-phosphate 3-phosphatidyltransferase, mitochondrial (PGS1); EC 2.7.8.5
6. Water + PGP(i-13:0/i-17:0) => PG(i-13:0/i-17:0) + Phosphate; catalyst: Phosphatidylglycerophosphatase and protein-tyrosine phosphatase 1 (PTPMT1)
7. PG(i-13:0/i-17:0) + CDP-DG(i-19:0/i-16:0) => Cytidine monophosphate + CL(i-13:0/i-17:0/i-19:0/i-16:0); catalyst: Cardiolipin synthase (CRLS1)

Linked pathways
Glycolysis via Dihydroxyacetone phosphate

Proteins
Phosphatidate cytidylyltransferase 2 (CDS2, O95674); Cardiolipin synthase (CRLS1, Q9UJA2); CDP-diacylglycerol--glycerol-3-phosphate 3-phosphatidyltransferase, mitochondrial (PGS1, Q32NB8); Glycerol-3-phosphate acyltransferase 1, mitochondrial (GPAM, Q9HCL2); Glycerol-3-phosphate dehydrogenase [NAD(+)], cytoplasmic (GPD1, P21695); Phosphatidylglycerophosphatase and protein-tyrosine phosphatase 1 (PTPMT1, Q8WUK0); 1-acyl-sn-glycerol-3-phosphate acyltransferase epsilon (AGPAT5, Q9NUQ2)

Metabolites
CDP-DG(i-13:0/i-17:0); CDP-DG(i-19:0/i-16:0); CL(i-13:0/i-17:0/i-19:0/i-16:0); Coenzyme A; Cytidine monophosphate; Cytidine triphosphate; Dihydroxyacetone phosphate; Glycerol 3-phosphate; Hydrogen Ion; Isoheptadecanoyl-CoA; Isotridecanoyl-CoA; LPA(i-13:0/0:0); NAD; NADH; PA(i-13:0/i-17:0); PG(i-13:0/i-17:0); PGP(i-13:0/i-17:0); Phosphate; Pyrophosphate; Water

References
PMID 16678169, PMID 21173190, PMID 22409430, PMID 18238778, PMID 16460752, PMID 24549054, PMID 7772607, PMID 14702039, PMID 17974005